One subsystem of AGORA2 Streptococcus agalactiae BSU260, a genome-scale metabolic model of Streptococcus agalactiae BSU260, version 2.01: 5 reactions and 7 genes.

- L-cysteinylglycine + H2O -> L-cysteine + Glycine in the cytosol. Alanyl Aminopeptidase (Cys-Gly) (EC 3.4.11.1, 3.4.11.2, 3.4.11.23, 3.4.13.-, 3.4.13.18), encoded by (QOR44_RS04050 or SAG0100_RS114390) or SAG0100_RS113345 or SAG0100_RS119670. Rhea 28786; KEGG R00899; MetaNetX MNXR95828.
- ATP + L-cysteine + L-glutamate -> ADP + gamma-L-Glutamyl-L-cysteine + H+ + phosphate in the cytosol. Gamma-Glutamylcysteine Synthetase (EC 6.3.2.2), encoded by SAG0100_RS116110. Rhea 13288; KEGG R00894; MetaNetX MNXR100074.
- ATP + gamma-L-Glutamyl-L-cysteine + Glycine -> ADP + Reduced glutathione + H+ + phosphate in the cytosol. Glutathione Synthetase (EC 6.3.2.3), encoded by SAG0100_RS116110. Rhea 13560; KEGG R00497; MetaNetX MNXR100450.
- 2 Reduced glutathione + NADP+ <-> Oxidized glutathione + H+ + NADPH in the cytosol. glutathione disulfide reductase (EC 1.8.1.7), encoded by SAG0100_RS111850. MetaNetX MNXR2826.
- N1,N8-Bis(glutathionyl)spermidine + Hydroperoxide <-> H2O + ROH + Trypanothione disulfide in the cytosol. trypanothione:hydroperoxide oxidoreductase, encoded by ahpC.

Genes: QOR44_RS04050, SAG0100_RS114390, SAG0100_RS113345, SAG0100_RS119670, SAG0100_RS116110, SAG0100_RS111850, ahpC

Subsystem: Glutathione metabolism